Pathway: Tyrosine metabolism - Aeromonas sp. CA23
KEGG pathway aero00350
Organism: Aeromonas sp. CA23 (Prokaryotes > Bacteria > other Gammaproteobacteria > Aeromonas)
The steps and any description are KEGG's general ones. This genome's genes are matched to them by orthology.
Only part of this genome's gene assignments is listed here.
Class: Metabolism > Amino acid metabolism

[Reactions]
- 4-Maleylacetoacetate <=> 4-Fumarylacetoacetate (R03181, EC 5.2.1.2). Catalysed by maleylacetoacetate isomerase: maiA (CK910_14200).
- Succinate semialdehyde => Succinate. Succinate semialdehyde + NAD+ + H2O <=> Succinate + NADH + H+ (R00713, EC 1.2.1.16). Catalysed by succinate-semialdehyde dehydrogenase / glutarate-semialdehyde dehydrogenase: gabD (CK910_12030).
- Succinate semialdehyde => Succinate. Succinate semialdehyde + NADP+ + H2O <=> Succinate + NADPH + H+ (R00714, EC 1.2.1.16, 1.2.1.79). Catalysed by succinate-semialdehyde dehydrogenase / glutarate-semialdehyde dehydrogenase: gabD.
